One subsystem of GFM_TBhypometabat2152_SEED_model (celawson87/reverseEcology), a genome-scale metabolic model of an organism or community that the file does not name: 49 reactions and 36 genes.
The model file names no subsystems; reactions are grouped by the subsystem or pathway that their identifiers have in BiGG, VMH, KEGG or MetaCyc, so a group may be only a fragment of its pathway.

- ATP [cytosol_0] + H2O [cytosol_0] + met-L-ala-L [extracellular_0] -> H+ [cytosol_0] + Phosphate [cytosol_0] + ADP [cytosol_0] + met-L-ala-L [cytosol_0]. Dipeptide transport via ABC system (met-ala) (EC 3.A.1.5.-), encoded by kb|g.234891.CDS.48 or kb|g.234891.CDS.51.
- ATP [cytosol_0] + H2O [cytosol_0] + L-Valine [extracellular_0] -> H+ [cytosol_0] + Phosphate [cytosol_0] + ADP [cytosol_0] + L-Valine [cytosol_0]. L-Valine-ABC transport (EC 3.6.3.22), encoded by kb|g.234891.CDS.503 or kb|g.234891.CDS.501 or kb|g.234891.CDS.504 or kb|g.234891.CDS.502.
- ATP [cytosol_0] + H2O [cytosol_0] + Ala-Leu [extracellular_0] -> H+ [cytosol_0] + Phosphate [cytosol_0] + ADP [cytosol_0] + Ala-Leu [cytosol_0]. Dipeptide transport via ABC system (ala-leu) (EC 3.6.3.23, 3.A.1.5.-), encoded by kb|g.234891.CDS.48 or kb|g.234891.CDS.51.
- ATP [cytosol_0] + H2O [cytosol_0] + Thyminose [extracellular_0] -> H+ [cytosol_0] + Phosphate [cytosol_0] + Thyminose [cytosol_0] + ADP [cytosol_0]. Deoxyribose transport via ABC system (EC 3.6.3.17), encoded by unknown gene and kb|g.234891.CDS.894 and (kb|g.234891.CDS.85 or kb|g.234891.CDS.895) and unknown gene.
- ATP [cytosol_0] + Gly-Cys [extracellular_0] + H2O [cytosol_0] -> Gly-Cys [cytosol_0] + Phosphate [cytosol_0] + ADP [cytosol_0]. Gly-Cys ABC transporters (EC 3.A.1.5.-), encoded by kb|g.234891.CDS.48 or kb|g.234891.CDS.51.
- 2 H+ [extracellular_0] + NADP [cytosol_0] + NADH [cytosol_0] <-> 2 H+ [cytosol_0] + NAD [cytosol_0] + NADPH [cytosol_0]. NAD(P) transhydrogenase (EC 1.6.1.1), encoded by kb|g.234891.CDS.714 and (kb|g.234891.CDS.715 or kb|g.234891.CDS.716).
- ATP [cytosol_0] + H2O [cytosol_0] + Vitamin B12 [extracellular_0] -> H+ [cytosol_0] + Phosphate [cytosol_0] + Vitamin B12 [cytosol_0] + ADP [cytosol_0]. Vitamin ABC transport, encoded by unknown genes and kb|g.234891.CDS.491.
- 2 H+ [cytosol_0] + 0.5 O2 [cytosol_0] + Menaquinol 8 [cytosol_0] -> 2 H+ [extracellular_0] + H2O [cytosol_0] + Menaquinone 8 [cytosol_0]. cytochrome oxidase bd (menaquinol-8: 2 protons), encoded by (kb|g.234891.CDS.293 or kb|g.234891.CDS.561) or kb|g.234891.CDS.560.
- ATP [cytosol_0] + H2O [cytosol_0] + Gly-Tyr [extracellular_0] -> Phosphate [cytosol_0] + ADP [cytosol_0] + Gly-Tyr [cytosol_0]. Gly-Try ABC transporters (EC 3.A.1.5.-), encoded by kb|g.234891.CDS.48 or kb|g.234891.CDS.51.
- 4.5 H+ [cytosol_0] + Ubiquinone-8 [cytosol_0] + NADH [cytosol_0] <-> 3.5 H+ [extracellular_0] + Ubiquinol-8 [cytosol_0] + NAD [cytosol_0]. NADH dehydrogenase (ubiquinone-8 & 3.5 protons) (EC 1.6.5.3), encoded by kb|g.234891.CDS.658 and kb|g.234891.CDS.659 and kb|g.234891.CDS.657 and kb|g.234891.CDS.661 and unknown gene and kb|g.234891.CDS.654 and unknown gene and kb|g.234891.CDS.655 and unknown gene and kb|g.234891.CDS.660 and unknown genes.
- ATP [cytosol_0] + Glycerol-3-phosphate [extracellular_0] + H2O [cytosol_0] -> H+ [cytosol_0] + Glycerol-3-phosphate [cytosol_0] + Phosphate [cytosol_0] + ADP [cytosol_0]. sn-Glycerol ABC transport (EC 3.6.3.20, 7.6.2.j), encoded by kb|g.234891.CDS.380.
- H+ [extracellular_0] + K+ [cytosol_0] <-> H+ [cytosol_0] + K+ [extracellular_0]. potassium transport out via proton antiport (EC 2.A.37.-.-), encoded by kb|g.234891.CDS.327 or kb|g.234891.CDS.328.
- ATP [cytosol_0] + H2O [cytosol_0] + Cys-Gly [extracellular_0] -> H+ [cytosol_0] + Phosphate [cytosol_0] + ADP [cytosol_0] + Cys-Gly [cytosol_0]. Dipeptide transport via ABC system (cgly) (EC 3.6.3.23, 3.A.1.5.-), encoded by kb|g.234891.CDS.48 or kb|g.234891.CDS.51.
- ATP [cytosol_0] + H2O [cytosol_0] + ala-L-glu-L [extracellular_0] -> H+ [cytosol_0] + Phosphate [cytosol_0] + ADP [cytosol_0] + ala-L-glu-L [cytosol_0]. Dipeptide transport via ABC system (ala-glu) (EC 3.A.1.5.-), encoded by kb|g.234891.CDS.48 or kb|g.234891.CDS.51.
- gly-asp-L [extracellular_0] + ATP [cytosol_0] + H2O [cytosol_0] -> H+ [cytosol_0] + gly-asp-L [cytosol_0] + Phosphate [cytosol_0] + ADP [cytosol_0]. Dipeptide transport via ABC system (gly-asp) (EC 3.6.3.23), encoded by kb|g.234891.CDS.48 or kb|g.234891.CDS.51.
- 2.5 H+ [cytosol_0] + Ubiquinol-8 [cytosol_0] + 0.5 O2 [cytosol_0] -> 2.5 H+ [extracellular_0] + H2O [cytosol_0] + Ubiquinone-8 [cytosol_0]. cytochrome oxidase bo3 (ubiquinol-8: 2.5 protons), encoded by unknown genes and kb|g.234891.CDS.560 and (kb|g.234891.CDS.293 or kb|g.234891.CDS.561) and unknown gene.
- 6 H+ [cytosol_0] + 2 Cytochrome c2+ [cytosol_0] + 0.5 O2 [cytosol_0] <-> 4 H+ [extracellular_0] + H2O [cytosol_0] + 2 Cytochrome c3+ [cytosol_0]. cytochrome-c oxidase (H+/e- = 2) (EC 1.9.3.1), encoded by unknown gene and kb|g.234891.CDS.558 and kb|g.234891.CDS.565 and kb|g.234891.CDS.566.
- ATP [cytosol_0] + H2O [cytosol_0] + Ala-His [extracellular_0] -> H+ [cytosol_0] + Phosphate [cytosol_0] + Ala-His [cytosol_0] + ADP [cytosol_0]. Dipeptide transport via ABC system (ala-his) (EC 3.6.3.23, 3.A.1.5.-), encoded by kb|g.234891.CDS.48 or kb|g.234891.CDS.51.
- ATP [cytosol_0] + Gly-Leu [extracellular_0] + H2O [cytosol_0] -> Gly-Leu [cytosol_0] + Phosphate [cytosol_0] + ADP [cytosol_0]. Gly-Leu ABC transporters (EC 3.A.1.5.-), encoded by kb|g.234891.CDS.48 or kb|g.234891.CDS.51.
- ATP [cytosol_0] + H2O [cytosol_0] + ala-L-asp-L [extracellular_0] -> H+ [cytosol_0] + Phosphate [cytosol_0] + ADP [cytosol_0] + ala-L-asp-L [cytosol_0]. Dipeptide transport via ABC system (ala-asp) (EC 3.6.3.23, 3.A.1.5.-), encoded by kb|g.234891.CDS.48 or kb|g.234891.CDS.51.
- ATP [cytosol_0] + H2O [cytosol_0] + Ala-Gln [extracellular_0] -> H+ [cytosol_0] + Phosphate [cytosol_0] + ADP [cytosol_0] + Ala-Gln [cytosol_0]. Dipeptide transport via ABC system (ala-gln) (EC 3.6.3.23, 3.A.1.5.-), encoded by kb|g.234891.CDS.48 or kb|g.234891.CDS.51.
- ATP [cytosol_0] + H2O [cytosol_0] + L-Isoleucine [extracellular_0] -> H+ [cytosol_0] + Phosphate [cytosol_0] + ADP [cytosol_0] + L-Isoleucine [cytosol_0]. L-Isoleucine-ABC transport (EC 3.6.3.22), encoded by kb|g.234891.CDS.503 or kb|g.234891.CDS.501 or kb|g.234891.CDS.502 or kb|g.234891.CDS.504.
- NH3 [extracellular_0] <-> NH3 [cytosol_0]. Ammonia transport via diffusion, encoded by kb|g.234891.CDS.556.
- ATP [cytosol_0] + H2O [cytosol_0] + L-Leucine [extracellular_0] -> H+ [cytosol_0] + Phosphate [cytosol_0] + ADP [cytosol_0] + L-Leucine [cytosol_0]. L-Leucine-ABC transport (EC 3.6.3.22), encoded by kb|g.234891.CDS.503 or kb|g.234891.CDS.501 or kb|g.234891.CDS.502 or kb|g.234891.CDS.504.
- HYXN [extracellular_0] + H+ [extracellular_0] <-> HYXN [cytosol_0] + H+ [cytosol_0]. Hypoxanthine ion-coupled transport, encoded by kb|g.234891.CDS.424.
- ATP [cytosol_0] + H2O [cytosol_0] + Fe2+ [extracellular_0] -> H+ [cytosol_0] + Phosphate [cytosol_0] + Fe2+ [cytosol_0] + ADP [cytosol_0]. iron (II) transport via ABC system, encoded by unknown gene.
- Cl- [extracellular_0] <-> Cl- [cytosol_0]. chlorideion transport out via diffusion, encoded by unknown gene.
- ATP [cytosol_0] + H2O [cytosol_0] + gly-glu-L [extracellular_0] -> H+ [cytosol_0] + Phosphate [cytosol_0] + gly-glu-L [cytosol_0] + ADP [cytosol_0]. Dipeptide transport via ABC system (gly-glu), encoded by kb|g.234891.CDS.48 or kb|g.234891.CDS.51.
- H+ [extracellular_0] + Mn2+ [extracellular_0] -> H+ [cytosol_0] + Mn2+ [cytosol_0]. manganese transport in via proton symport (EC 2.A.55.-.-), encoded by kb|g.234891.CDS.177.
- ATP [cytosol_0] + H2O [cytosol_0] + Gly-Gln [extracellular_0] -> H+ [cytosol_0] + Phosphate [cytosol_0] + ADP [cytosol_0] + Gly-Gln [cytosol_0]. Dipeptide transport via ABC system (gly-gln) (EC 3.6.3.23, 3.A.1.5.-), encoded by kb|g.234891.CDS.48 or kb|g.234891.CDS.51.
- gly-asn-L [extracellular_0] + ATP [cytosol_0] + H2O [cytosol_0] -> H+ [cytosol_0] + gly-asn-L [cytosol_0] + Phosphate [cytosol_0] + ADP [cytosol_0]. Dipeptide transport via ABC system (gly-asn) (EC 3.A.1.5.-), encoded by kb|g.234891.CDS.48 or kb|g.234891.CDS.51.
- Ni2+ [extracellular_0] + ATP [cytosol_0] + H2O [cytosol_0] -> Ni2+ [cytosol_0] + H+ [cytosol_0] + Phosphate [cytosol_0] + ADP [cytosol_0]. Nickel-ABC transport (EC 3.6.3.24, 7.2.2.i), encoded by kb|g.234891.CDS.349.
- H+ [extracellular_0] + Sulfate [extracellular_0] <-> H+ [cytosol_0] + Sulfate [cytosol_0]. sulfate transport in via proton symport (EC 2.A.53.-.-), encoded by unknown gene.
- ATP [cytosol_0] + H2O [cytosol_0] + L-alanylglycine [extracellular_0] -> H+ [cytosol_0] + Phosphate [cytosol_0] + L-alanylglycine [cytosol_0] + ADP [cytosol_0]. Dipeptide transport via ABC system (ala-gly) (EC 3.6.3.23, 3.A.1.5.-), encoded by kb|g.234891.CDS.48 or kb|g.234891.CDS.51.
- ATP [cytosol_0] + H2O [cytosol_0] + Cbl [extracellular_0] -> H+ [cytosol_0] + Phosphate [cytosol_0] + Cbl [cytosol_0] + ADP [cytosol_0]. Cob(1)alamin transport via ABC system (EC 3.6.3.33), encoded by unknown genes and kb|g.234891.CDS.491.
- ATP [cytosol_0] + Gly-Met [extracellular_0] + H2O [cytosol_0] -> H+ [cytosol_0] + Gly-Met [cytosol_0] + Phosphate [cytosol_0] + ADP [cytosol_0]. Dipeptide transport via ABC system (gly-met) (EC 3.6.3.23, 3.A.1.5.-), encoded by kb|g.234891.CDS.48 or kb|g.234891.CDS.51.
- Xylose [extracellular_0] + ATP [cytosol_0] + H2O [cytosol_0] -> Xylose [cytosol_0] + H+ [cytosol_0] + Phosphate [cytosol_0] + ADP [cytosol_0]. D-Xylose-ABC transport, encoded by kb|g.234891.CDS.769 and kb|g.234891.CDS.768 and kb|g.234891.CDS.770.
- Gly-Phe [extracellular_0] + ATP [cytosol_0] + H2O [cytosol_0] -> Gly-Phe [cytosol_0] + Phosphate [cytosol_0] + ADP [cytosol_0]. Gly-Phe ABC transporters (EC 3.A.1.5.-), encoded by kb|g.234891.CDS.48 or kb|g.234891.CDS.51.
- Urea [extracellular_0] <-> Urea [cytosol_0]. Urea transport via facilitate diffusion, encoded by unknown gene.
- ATP [cytosol_0] + H2O [cytosol_0] + Vitamin B12r [extracellular_0] -> H+ [cytosol_0] + Phosphate [cytosol_0] + Vitamin B12r [cytosol_0] + ADP [cytosol_0]. Cobalamin uptake in via ABC transport (EC 3.6.3.33), encoded by unknown genes and kb|g.234891.CDS.491.
- ATP [cytosol_0] + H2O [cytosol_0] + ala-L-Thr-L [extracellular_0] -> H+ [cytosol_0] + Phosphate [cytosol_0] + ala-L-Thr-L [cytosol_0] + ADP [cytosol_0]. Dipeptide transport via ABC system (ala-thr) (EC 3.A.1.5.-), encoded by kb|g.234891.CDS.48 or kb|g.234891.CDS.51.
- ATP [cytosol_0] + gly-pro-L [extracellular_0] + H2O [cytosol_0] -> H+ [cytosol_0] + gly-pro-L [cytosol_0] + Phosphate [cytosol_0] + ADP [cytosol_0]. Dipeptide transport via ABC system (gly-pro-L) (EC 3.A.1.5.-), encoded by kb|g.234891.CDS.48 or kb|g.234891.CDS.51.
- ATP [cytosol_0] + H2O [cytosol_0] + Mg [extracellular_0] -> H+ [cytosol_0] + Phosphate [cytosol_0] + ADP [cytosol_0] + Mg [cytosol_0]. magnesium transport via ABC system (EC 3.6.3.2, 7.2.2.m), encoded by unknown gene.
- fe3 [extracellular_0] + ATP [cytosol_0] + H2O [cytosol_0] -> fe3 [cytosol_0] + H+ [cytosol_0] + Phosphate [cytosol_0] + ADP [cytosol_0]. Fe3+-ABC transport (EC 3.6.3.30, 7.2.2.e), encoded by unknown gene.
- H2O [cytosol_0] -> H2O [extracellular_0]. H2Ot5, encoded by unknown gene.
- CO2 [extracellular_0] <-> CO2 [cytosol_0]. CO2 transport via diffusion, encoded by unknown gene.
- O2 [extracellular_0] <-> O2 [cytosol_0]. O2 transport via diffusion, encoded by unknown gene.
- D-Ribose [extracellular_0] + ATP [cytosol_0] + H2O [cytosol_0] -> H+ [cytosol_0] + D-Ribose [cytosol_0] + Phosphate [cytosol_0] + ADP [cytosol_0]. D-Ribose ABC transport (EC 3.6.3.17), encoded by unknown gene and kb|g.234891.CDS.894 and (kb|g.234891.CDS.85 or kb|g.234891.CDS.895) and unknown gene.
- D-Ribose [cytosol_0] + ATP [cytosol_0] + H2O [cytosol_0] -> H+ [cytosol_0] + D-Ribose [extracellular_0] + Phosphate [cytosol_0] + ADP [cytosol_0]. D-ribose transport out via ABC system (EC 3.A.1.2.-), encoded by unknown gene and kb|g.234891.CDS.894 and (kb|g.234891.CDS.85 or kb|g.234891.CDS.895) and unknown gene.

Subsystem: Transport